Histidine Metabolism in an organism or community that the file does not name
Subsystem of iECSP_1301 (pascalaldo/bigg_models_data), a genome-scale metabolic model of an organism or community that the file does not name. It holds 10 reactions and 9 genes.

1. phosphoribosylpyrophosphate synthetase, EC 2.7.6.1
   ATP + alpha-D-Ribose 5-phosphate ⇌ 5-Phospho-alpha-D-ribose 1-diphosphate + H+ + AMP  (cytosol)
   Genes: ECSP_1597

2. ATP phosphoribosyltransferase, EC 2.4.2.17
   ATP + 5-Phospho-alpha-D-ribose 1-diphosphate → Diphosphate + 1-(5-Phosphoribosyl)-ATP  (cytosol)
   Genes: ECSP_2770

3. phosphoribosyl-ATP pyrophosphatase, EC 3.6.1.31
   H2O + 1-(5-Phosphoribosyl)-ATP → Diphosphate + H+ + 1-(5-Phosphoribosyl)-AMP  (cytosol)
   Genes: ECSP_2777

4. phosphoribosyl-AMP cyclohydrolase, EC 3.5.4.19
   1-(5-Phosphoribosyl)-AMP + H2O → 1-(5-Phosphoribosyl)-5-[(5-phosphoribosylamino)methylideneamino]imidazole-4-carboxamide  (cytosol)
   Genes: ECSP_2777

5. 1-(5-phosphoribosyl)-5-[(5-phosphoribosylamino)methylideneamino)imidazole-4-carboxamide isomerase, EC 5.3.1.16
   1-(5-Phosphoribosyl)-5-[(5-phosphoribosylamino)methylideneamino]imidazole-4-carboxamide ⇌ 5-[(5-phospho-1-deoxyribulos-1-ylamino)methylideneamino]-1-(5-phosphoribosyl)imidazole-4-carboxamide  (cytosol)
   Genes: ECSP_2775

6. Imidazole-glycerol-3-phosphate synthase, EC 2.4.2.-, 4.1.3.-, 4.3.2.
   L-Glutamine + 5-[(5-phospho-1-deoxyribulos-1-ylamino)methylideneamino]-1-(5-phosphoribosyl)imidazole-4-carboxamide → D-erythro-1-(Imidazol-4-yl)glycerol 3-phosphate + L-Glutamate + H+ + 5-Amino-1-(5-Phospho-D-ribosyl)imidazole-4-carboxamide  (cytosol)
   Genes: ECSP_2774 and ECSP_2776

7. imidazoleglycerol-phosphate dehydratase, EC 4.2.1.19
   D-erythro-1-(Imidazol-4-yl)glycerol 3-phosphate → H2O + 3-(Imidazol-4-yl)-2-oxopropyl phosphate  (cytosol)
   Genes: ECSP_2773

8. histidinol-phosphate transaminase, EC 2.6.1.9
   L-Glutamate + 3-(Imidazol-4-yl)-2-oxopropyl phosphate → L-Histidinol phosphate + 2-Oxoglutarate  (cytosol)
   Genes: ECSP_2772

9. histidinol-phosphatase, EC 3.1.3.15
   H2O + L-Histidinol phosphate → L-Histidinol + Phosphate  (cytosol)
   Genes: ECSP_2773

10. histidinol dehydrogenase, EC 1.1.1.23
   L-Histidinol + H2O + 2 NAD+ → 3 H+ + 2 NADH + L-Histidine  (cytosol)
   Genes: ECSP_2771

Genes: ECSP_2770, ECSP_2771, ECSP_2773, ECSP_2772, ECSP_2774, ECSP_2776, ECSP_2777, ECSP_2775, ECSP_1597